One subsystem of Path2Models BMID000000141029, a genome-scale metabolic model of Burkholderia pseudomallei (strain 1710b): 20 reactions and 30 genes.
The model assigns no subsystems; reactions are grouped by the KEGG pathway of their KEGG reaction, so a group may be only a fragment of its pathway. Arrows are two-way because the pipeline did not curate directions.

reaction | equation | compartment | EC | gene rule | PMID
L-aspartate:NADP+ oxidoreductase (deaminating) | H(+) + H(+) + Iminoaspartate + NADPH ⇌ L-aspartate(1-) + NADP(+) | intracellular | 1.4.1.21 | BURPS1710b_A2501 or BURPS1710b_1134 | -
L-aspartate:NAD+ oxidoreductase (deaminating) | H(+) + H(+) + NADH(2-) + Iminoaspartate ⇌ L-aspartate(1-) + NAD(+) | intracellular | 1.4.1.21 | BURPS1710b_A2501 or BURPS1710b_1134 | -
L-aspartate:oxygen oxidoreductase | H(+) + hydrogen peroxide + Iminoaspartate ⇌ dioxygen + L-aspartate(1-) | intracellular | 1.4.3.16 | BURPS1710b_1134 or BURPS1710b_A2501 or MetaCyc_GBYB_1134_MONOMER | -
Deamido-NAD+:L-glutamine amido-ligase (AMP-forming) | H2O + ATP + deamido-NAD(2-) + L-glutamine zwitterion ⇌ H(+) + diphosphate(3-) + AMP + NAD(+) + L-glutamate | intracellular | 6.3.1.5, 6.3.5.1 | BURPS1710b_1242 or BURPS1710b_A0515 or MetaCyc_GBYB_1242_MONOMER | -
deamido-NAD+:ammonia ligase (AMP-forming) | H(+) + diphosphate(3-) + AMP + NAD(+) ⇌ NH4(+) + ATP + deamido-NAD(2-) | intracellular | 6.3.1.5, 6.3.5.1 | BURPS1710b_A0515 or BURPS1710b_1242 or MetaCyc_GBYB_4313_MONOMER or MetaCyc_GBYB_1242_MONOMER | -
ATP:nicotinamide-nucleotide adenylyltransferase | H(+) + nicotinate beta-D-ribonucleotide + ATP ⇌ diphosphate(3-) + deamido-NAD(2-) | intracellular | 2.7.7.1, 2.7.7.18 | BURPS1710b_1382 or MetaCyc_GBYB_1382_MONOMER | -
Nicotinate-nucleotide:pyrophosphate phosphoribosyltransferase (carboxylating) | 2 H(+) + 5-phosphoribosyl diphosphate + quinolinate(2-) ⇌ diphosphate(3-) + CO(2) + nicotinate beta-D-ribonucleotide | intracellular | 2.4.2.19 | BURPS1710b_1132 or MetaCyc_GBYB_1132_MONOMER | -
Nicotinate D-ribonucleotide phosphohydrolase | nicotinate beta-D-ribonucleotide + H2O ⇌ beta-D-ribosylnicotinate + phosphate | intracellular | 3.1.3.5 | BURPS1710b_2368 | -
Nicotinate D-ribonucleotide:diphosphate phosphoribosyltransferase | H(+) + nicotinate + 5-phosphoribosyl diphosphate ⇌ diphosphate(3-) + nicotinate beta-D-ribonucleotide | intracellular | 2.4.2.11 | BURPS1710b_0939 or BURPS1710b_2931 or MetaCyc_GBYB_939_MONOMER or MetaCyc_GBYB_2931_MONOMER | -
Nicotinamide-D-ribonucleotide amidohydrolase | H2O + beta-nicotinamide D-ribonucleotide ⇌ NH4(+) + nicotinate beta-D-ribonucleotide | intracellular | 3.5.1.42 | MetaCyc_GBYB_3477_MONOMER | -
Nicotinamide amidohydrolase | H2O + nicotinamide ⇌ NH4(+) + nicotinate | intracellular | 3.5.1.19 | BURPS1710b_2454 or MetaCyc_GBYB_2454_MONOMER | -
ATP:nicotinamide-nucleotide adenylyltransferase | H(+) + ATP + beta-nicotinamide D-ribonucleotide ⇌ diphosphate(3-) + NAD(+) | intracellular | 2.7.7.1, 2.7.7.18 | BURPS1710b_1382 | -
ATP:NAD+ 2'-phosphotransferase | H(+) + NADP(+) + ADP ⇌ ATP + NAD(+) | intracellular | 2.7.1.23 | BURPS1710b_3328 or BURPS1710b_3392 or BURPS1710b_3393 or BURPS1710b_3394 or MetaCyc_GBYB_3328_MONOMER | -
NADPH:NAD+ oxidoreductase | NADPH + NAD(+) ⇌ NADH(2-) + NADP(+) | intracellular | 1.6.1.1, 1.6.1.2 | BURPS1710b_3393 or BURPS1710b_3392 or BURPS1710b_3394 or BURPS1710b_3328 or MetaCyc_GBYB_3393_MONOMER or MetaCyc_GBYB_3394_MONOMER or MetaCyc_GBYB_3392_MONOMER | -
NADP+ 2'-phosphohydrolase | H2O + NADP(+) ⇌ NAD(+) + phosphate | intracellular | 3.1.3.- | - | -
NAD+ phosphohydrolase | H2O + NAD(+) ⇌ 2 H(+) + AMP + beta-nicotinamide D-ribonucleotide | intracellular | 3.6.1.22, 3.6.1.9, 6.5.1.2 | MetaCyc_GBYB_5558_MONOMER | -
Nicotinamide ribonucleotide phosphohydrolase | H2O + beta-nicotinamide D-ribonucleotide ⇌ beta-nicotinamide D-riboside + phosphate | intracellular | 3.1.3.5 | BURPS1710b_2368 | -
Nicotinamide D-ribonucleotide phosphoribohydrolase | H2O + beta-nicotinamide D-ribonucleotide ⇌ H(+) + nicotinamide + D-ribose 5-phosphate | intracellular | 3.2.2.14 | - | -
NAD nucleosidase, mitochondrial | H2O + NAD(+) ⇌ H(+) + nicotinamide + ADP-D-ribose | intracellular | 3.2.2.5, 3.2.2.6, 3.5.1.- | - | -
glycerone phosphate:iminosuccinate alkyltransferase (cyclizing) | Iminoaspartate + glycerone phosphate ⇌ 2 H2O + quinolinate(2-) + phosphate | intracellular | 2.5.1.72 | BURPS1710b_1131 or MetaCyc_GBYB_1131_MONOMER | -

Subsystem: Nicotinate and nicotinamide metabolism